One subsystem of Lactobacillus plantarum subsp. plantarum strain SRCM100434 (Tjmoutinho/Lactobacillus), a genome-scale metabolic model of Lactiplantibacillus plantarum subsp. plantarum: 3 reactions and 2 genes.
The model file names no subsystems; reactions are grouped by the subsystem or pathway that their identifiers have in BiGG, VMH, KEGG or MetaCyc, so a group may be only a fragment of its pathway.

reaction | equation | compartment | EC | gene rule | PMID
Acylamide aminohydrolase | H2O + Benzamide -> NH3 + Benzoate | cytosol | 3.5.1.4 | 337330_._19_._peg_._2660 | -
rxn03721 | H2O + DNTP <-> H+ + PNP + DETP | cytosol | 3.1.8.1 | 337330_._19_._peg_._2481 | -
rxn03837 | H2O + Paraoxon <-> H+ + PNP + Diethylphosphoric acid | cytosol | 3.1.8.1 | 337330_._19_._peg_._2481 | -

Genes: 337330_._19_._peg_._2660, 337330_._19_._peg_._2481

Subsystem: Aminobenzoate degradation